# Cardiolipin Biosynthesis CL(i-12:0/a-13:0/i-16:0/i-12:0)[rac] (SMP0357112)

Organism: Homo sapiens
Category: Metabolite Pathway / Metabolic

## Description
Cardiolipin (CL) is an important component of the inner mitochondrial membrane where it constitutes about 20% of the total lipid composition. It is essential for the optimal function of numerous enzymes that are involved in mitochondrial energy metabolism (Wikipedia). Cardiolipin biosynthesis occurs mainly in the mitochondria, but there also exists an alternative synthesis route for CDP-diacylglycerol that takes place in the endoplasmic reticulum. This second route may supplement this pathway. All membrane-localized enzymes are coloured dark green in the image. First, dihydroxyacetone phosphate (or glycerone phosphate) from glycolysis is used by the cytosolic enzyme glycerol-3-phosphate dehydrogenase [NAD(+)] to synthesize sn-glycerol 3-phosphate. Second, the mitochondrial outer membrane enzyme glycerol-3-phosphate acyltransferase esterifies an acyl-group to the sn-1 position of sn-glycerol 3-phosphate to form 1-acyl-sn-glycerol 3-phosphate (lysophosphatidic acid or LPA). Third, the enzyme 1-acyl-sn-glycerol-3-phosphate acyltransferase converts LPA into phosphatidic acid (PA or 1,2-diacyl-sn-glycerol 3-phosphate) by esterifying an acyl-group to the sn-2 position of the glycerol backbone. PA is then transferred to the inner mitochondrial membrane to continue cardiolipin synthesis. Fourth, magnesium-dependent phosphatidate cytidylyltransferase catalyzes the conversion of PA into CDP-diacylglycerol. Fifth, CDP-diacylglycerol--glycerol-3-phosphate 3-phosphatidyltransferase synthesizes phosphatidylglycerophosphate (PGP). Sixth, phosphatidylglycerophosphatase and protein-tyrosine phosphatase dephosphorylates PGP to form phosphatidylglycerol (PG). Last, cardiolipin synthase catalyzes the synthesis of cardiolipin by transferring a phosphatidyl group from a second CDP-diacylglycerol to PG. It requires a divalent metal cation cofactor.

## Reactions among these elements
1. Dihydroxyacetone phosphate + NADH => Glycerol 3-phosphate + NAD; enzyme: Glycerol-3-phosphate dehydrogenase [NAD(+)], cytoplasmic (GPD1)
2. Isododecanoyl-CoA + Glycerol 3-phosphate => Coenzyme A + LysoPA(i-12:0/0:0); enzyme: Glycerol-3-phosphate acyltransferase (GPAM)
3. LysoPA(i-12:0/0:0) + Anteisotridecanoyl-CoA => PA(i-12:0/a-13:0) + Coenzyme A; enzyme: 1-Acyl-sn-glycerol-3-phosphate acyltransferase epsilon (AGPAT5)
4. Cytidine triphosphate + PA(i-12:0/a-13:0) => Pyrophosphate + CDP-DG(i-12:0/a-13:0); enzyme: Phosphatidate cytidylyltransferase 2 (CDS2)
5. CDP-DG(i-12:0/a-13:0) + Glycerol 3-phosphate => PGP(i-12:0/a-13:0) + Cytidine monophosphate; enzyme: CDP-diacylglycerol--glycerol-3-phosphate 3-phosphatidyltransferase, mitochondrial (PGS1)

## Proteins
Glycerol-3-phosphate dehydrogenase [NAD(+)], cytoplasmic (GPD1, P21695); 1-Acyl-sn-glycerol-3-phosphate acyltransferase epsilon (AGPAT5, Q9NUQ2); Phosphatidate cytidylyltransferase 2 (CDS2, O95674); CDP-diacylglycerol--glycerol-3-phosphate 3-phosphatidyltransferase, mitochondrial (PGS1, Q32NB8); Phosphatidylglycerophosphatase and protein-tyrosine phosphatase 1 (PTPMT1, Q8WUK0); Cardiolipin synthase (CRLS1, Q9UJA2); Glycerol-3-phosphate acyltransferase

## Genes in the diagram
GPAM

## Metabolites
Anteisotridecanoyl-CoA; CDP-DG(i-12:0/a-13:0); CDP-DG(i-16:0/i-12:0); Coenzyme A; Cytidine monophosphate; Cytidine triphosphate; Dihydroxyacetone phosphate; Glycerol 3-phosphate; Hydrogen Ion; Isododecanoyl-CoA; LysoPA(i-12:0/0:0); NAD; NADH; PA(i-12:0/a-13:0); PG(16:0/16:0); PGP(i-12:0/a-13:0); Phosphate; Pyrophosphate; Water

## References
PMID 16678169, PMID 21173190, PMID 22409430, PMID 16460752, PMID 24549054, PMID 7772607, PMID 14702039, PMID 17974005